One subsystem of Gut microbiome atlas model msp_0097, a genome-scale metabolic model of Paraprevotella xylaniphila (metagenomic species pangenome msp_0097): 22 reactions.
The model file names no subsystems; reactions are grouped by the subsystem or pathway that their identifiers have in BiGG, VMH, KEGG or MetaCyc, so a group may be only a fragment of its pathway.

1. 2,5-dioxopentanoate:NADP+ 5-oxidoreductase, EC 1.2.1.26
   H2O + NADP + 2,5-Dioxopentanoate => NADPH + 2-Oxoglutarate + 2 H+  (cytosol)

2. UDPglucose:NAD+ oxidoreductase, EC 1.1.1.22
   H2O + 2 NAD + UDP-glucose => 2 NADH + 3 H+ + UDPglucuronate  (cytosol)

3. D-xylose:NADP+ 1-oxidoreductase, EC 1.1.1.179
   NADP + Xylose <=> NADPH + H+ + D-Xylonolactone  (cytosol)

4. D-Xylose ketol-isomerase, EC 5.3.1.5
   Xylose <=> D-Lyxulose  (cytosol)

5. ATP:D-xylulose 5-phosphotransferase, EC 2.7.1.17
   ATP + D-Lyxulose => ADP + D-Xylulose5-phosphate  (cytosol)

6. L-ribulose-5-phosphate 4-epimerase, EC 5.1.3.4
   L-ribulose-5-phosphate <=> D-Xylulose5-phosphate  (cytosol)

7. ATP:D-ribulose 5-phosphotransferase, EC 2.7.1.16, 2.7.1.47
   ATP + D-Ribulose => ADP + D-Ribulose5-phosphate  (cytosol)

8. D-Altronate hydro-lyase, EC 4.2.1.7
   D-Altronate => H2O + 2-keto-3-deoxygluconate  (cytosol)

9. L-Arabitol:NAD+ 1-oxidoreductase, EC 1.1.1.21
   NADH + H+ + L-Arabinose => NAD + L-Lyxitol  (cytosol)

10. L-Arabitol:NADP+ 1-oxidoreductase, EC 1.1.1.21
   NADPH + H+ + L-Arabinose => NADP + L-Lyxitol  (cytosol)

11. L-Arabinose ketol-isomerase, EC 5.3.1.4
   L-Arabinose <=> L-Ribulose  (cytosol)

12. ATP:L-ribulose 5-phosphotransferase, EC 2.7.1.16
   ATP + L-Ribulose => ADP + L-ribulose-5-phosphate  (cytosol)

13. ATP:L-rhamnulose 1-phosphotransferase, EC 2.7.1.5
   ATP + L-Lyxulose <=> ADP + L-Xylulose 1-phosphate  (cytosol)

14. D-Altronate:NAD+ 3-oxidoreductase, EC 1.1.1.58
   NAD + D-Altronate <=> NADH + H+ + D-Tagaturonate  (cytosol)

15. D-Galacturonate ketol-isomerase, EC 5.3.1.12
   D-Galacturonate <=> D-Tagaturonate  (cytosol)

16. 4-(4-Deoxy-alpha-D-gluc-4-enuronosyl)-D-galacturonate lyase, EC 4.2.2.6
   4-(4-Deoxy-alpha-D-gluc-4-enuronosyl)-D-galacturonate => 2 5-Dehydro-4-deoxy-D-glucuronate  (cytosol)

17. 5-Dehydro-4-deoxy-D-glucuronate ketol-isomerase, EC 5.3.1.17
   5-Dehydro-4-deoxy-D-glucuronate <=> 2,5-Diketo-3-deoxy-D-gluconate  (cytosol)

18. 2-Dehydro-3-deoxy-D-gluconate:NAD+ 5-oxidoreductase, EC 1.1.1.125, 1.1.1.127
   NADH + H+ + 2,5-Diketo-3-deoxy-D-gluconate => NAD + 2-keto-3-deoxygluconate  (cytosol)

19. D-mannonate hydro-lyase, EC 4.2.1.8
   D-Mannonate => H2O + 2-keto-3-deoxygluconate  (cytosol)

20. rxn05122, EC 3.2.1.67
   H2O + Digalacturonate => 2 D-Galacturonate  (cytosol)

21. beta-D-Glucuronoside glucuronosohydrolase, EC 3.2.1.31
   H2O + Glucuronide => Alcohol + Glucuronate  (cytosol)

22. D-Glucuronate ketol-isomerase, EC 5.3.1.12
   Glucuronate <=> D-Fructuronate  (cytosol)

Subsystem: Pentose and glucuronate interconversions